Shigellosis - Escherichia coli K-12 BW2952
KEGG pathway ebw05131
Organism: Escherichia coli K-12 BW2952 (Prokaryotes > Bacteria > Enterobacteria > Escherichia)
Projected from a reference pathway through KEGG orthologs, so not all of it need apply to this organism.
Class: Human Diseases > Infectious disease: bacterial

[Genes]
* fliC (BWG_1732): flagellar filament structural protein (flagellin) [K02406]
* yadN (BWG_0134): major type 1 subunit fimbrin (pilin) [K07345]
* ycbQ (BWG_0790): major type 1 subunit fimbrin (pilin) [K07345]
* ycbU (BWG_0794): major type 1 subunit fimbrin (pilin) [K07345]
* yraH (BWG_2846): major type 1 subunit fimbrin (pilin) [K07345]
* fimA (BWG_4012): major type 1 subunit fimbrin (pilin) [K07345]
